Pathway: Microbial metabolism in diverse environments - Yoonia rhodophyticola
KEGG pathway yrh01120
Organism: Yoonia rhodophyticola (Prokaryotes > Bacteria > Alphaproteobacteria > Yoonia)
Projected from a reference pathway through KEGG orthologs, so not all of it need apply to this organism.
Only part of this genome's gene assignments is listed here.
Class: Pathway map

Pentose phosphate pathway (Pentose phosphate cycle) (module M00004, complete in this genome):
Step 1: beta-D-Glucose 6-phosphate <=> D-Glucono-1,5-lactone 6-phosphate. beta-D-Glucose 6-phosphate + NADP+ <=> D-Glucono-1,5-lactone 6-phosphate + NADPH + H+ (R02736, EC 1.1.1.363, 1.1.1.49). Catalysed by glucose-6-phosphate 1-dehydrogenase: zwf (AABB31_16100). Alternatively: beta-D-Glucose 6-phosphate + NAD+ <=> D-Glucono-1,5-lactone 6-phosphate + NADH + H+ (R10907, EC 1.1.1.363). Catalysed by glucose-6-phosphate 1-dehydrogenase: zwf.
Step 2: D-Glucono-1,5-lactone 6-phosphate <=> 6-Phospho-D-gluconate. D-Glucono-1,5-lactone 6-phosphate + H2O <=> 6-Phospho-D-gluconate (R02035, EC 3.1.1.31). Catalysed by 6-phosphogluconolactonase: pgl (AABB31_16095).
Step 3: 6-Phospho-D-gluconate <=> D-Ribulose 5-phosphate. 6-Phospho-D-gluconate + NADP+ <=> D-Ribulose 5-phosphate + CO2 + NADPH + H+ (R01528, EC 1.1.1.44). Catalysed by 6-phosphogluconate dehydrogenase: gndA (AABB31_15450). Alternatively: 6-Phospho-D-gluconate + NAD+ <=> D-Ribulose 5-phosphate + CO2 + NADH + H+ (R10221, EC 1.1.1.343). Catalysed by 6-phosphogluconate dehydrogenase: gndA.
Step 4: D-Ribulose 5-phosphate <=> D-Xylulose 5-phosphate (R01529, EC 5.1.3.1). Catalysed by ribulose-phosphate 3-epimerase: rpe (AABB31_08250).
Step 5: From the product of step 3: D-Ribulose 5-phosphate <=> D-Ribose 5-phosphate. D-Ribose 5-phosphate <=> D-Ribulose 5-phosphate (R01056, EC 5.3.1.6). Catalysed by ribose 5-phosphate isomerase A: rpiA (AABB31_18390).
Step 6: D-Ribose 5-phosphate + D-Xylulose 5-phosphate <=> Sedoheptulose 7-phosphate + D-Glyceraldehyde 3-phosphate. Sedoheptulose 7-phosphate + D-Glyceraldehyde 3-phosphate <=> D-Ribose 5-phosphate + D-Xylulose 5-phosphate (R01641, EC 2.2.1.1). Catalysed by transketolase: tkt (AABB31_16525).
Step 7: Sedoheptulose 7-phosphate + D-Glyceraldehyde 3-phosphate <=> D-Erythrose 4-phosphate + D-Fructose 6-phosphate (R08575, EC 2.2.1.2). Catalysed by transaldolase: fsa (AABB31_10105).
Step 8: D-Erythrose 4-phosphate + D-Xylulose 5-phosphate <=> D-Fructose 6-phosphate + D-Glyceraldehyde 3-phosphate. D-Fructose 6-phosphate + D-Glyceraldehyde 3-phosphate <=> D-Erythrose 4-phosphate + D-Xylulose 5-phosphate (R01067, EC 2.2.1.1). Catalysed by transketolase: tkt.
Step 9: D-Fructose 6-phosphate <=> alpha-D-Glucose 6-phosphate. alpha-D-Glucose 6-phosphate <=> D-Fructose 6-phosphate (R13199, EC 5.3.1.9). Catalysed by glucose-6-phosphate isomerase: pgi (AABB31_16090).
Step 10: alpha-D-Glucose 6-phosphate <=> beta-D-Glucose 6-phosphate (R02739, EC 5.3.1.9). Catalysed by glucose-6-phosphate isomerase: pgi.

Entner-Doudoroff pathway, glucose-6P => glyceraldehyde-3P + pyruvate (module M00008, complete in this genome):
Step 1: beta-D-Glucose 6-phosphate <=> D-Glucono-1,5-lactone 6-phosphate. Reaction R02736 (zwf), as in step 1 of module M00004.
Step 2: D-Glucono-1,5-lactone 6-phosphate <=> 6-Phospho-D-gluconate. Reaction R02035 (pgl), as in step 2 of module M00004.
Step 3: 6-Phospho-D-gluconate <=> 2-Dehydro-3-deoxy-6-phospho-D-gluconate. 6-Phospho-D-gluconate <=> 2-Dehydro-3-deoxy-6-phospho-D-gluconate + H2O (R02036, EC 4.2.1.12). Catalysed by phosphogluconate dehydratase: edd (AABB31_13890).
Step 4: 2-Dehydro-3-deoxy-6-phospho-D-gluconate <=> D-Glyceraldehyde 3-phosphate + Pyruvate (R05605, EC 4.1.2.14). Catalysed by 2-dehydro-3-deoxyphosphogluconate aldolase / (4S)-4-hydroxy-2-oxoglutarate aldolase: eda (AABB31_13885).

Assimilatory nitrate reduction, nitrate => ammonia (module M00531, complete in this genome):
Step 1: Nitrate <=> Nitrite. Reaction R00791 or R00794 or R00796 or R00798.
Step 2: Nitrite <=> Ammonia. Ammonia + 3 NAD+ + 2 H2O <=> Nitrite + 3 NADH + 3 H+ (R00787, EC 1.7.1.4). Catalysed by nitrite reductase [NAD(P)H] small subunit: nirD (AABB31_09185); nitrite reductase [NAD(P)H] large subunit: nirB (AABB31_09180). Alternatively: Ammonia + 3 NADP+ + 2 H2O <=> Nitrite + 3 NADPH + 3 H+ (R00789, EC 1.7.1.4). Catalysed by nitrite reductase [NAD(P)H] small subunit: nirD; nitrite reductase [NAD(P)H] large subunit: nirB.

Reductive pentose phosphate cycle (Calvin cycle) (module M00165, partly present):
Step 1: CO2 + D-Ribulose 1,5-bisphosphate <=> 3-Phospho-D-glycerate. Reaction R00024.
Step 2: 3-Phospho-D-glycerate <=> 3-Phospho-D-glyceroyl phosphate. ATP + 3-Phospho-D-glycerate <=> ADP + 3-Phospho-D-glyceroyl phosphate (R01512, EC 2.7.2.3). Catalysed by phosphoglycerate kinase: pgk (AABB31_13500).
Step 3: 3-Phospho-D-glyceroyl phosphate <=> D-Glyceraldehyde 3-phosphate. Reaction R01061 or R01063.
Step 4: D-Glyceraldehyde 3-phosphate <=> Glycerone phosphate (R01015, EC 5.3.1.1). Catalysed by triosephosphate isomerase (TIM): tpiA (AABB31_13690).
Step 5: D-Glyceraldehyde 3-phosphate + Glycerone phosphate <=> D-Fructose 1,6-bisphosphate. D-Fructose 1,6-bisphosphate <=> Glycerone phosphate + D-Glyceraldehyde 3-phosphate (R01068, EC 4.1.2.13). Catalysed by fructose-bisphosphate aldolase, class I: AABB31_13485.
Step 6: D-Fructose 1,6-bisphosphate <=> D-Fructose 6-phosphate. D-Fructose 1,6-bisphosphate + H2O <=> D-Fructose 6-phosphate + Orthophosphate (R00762, EC 3.1.3.11). Catalysed by fructose-1,6-bisphosphatase II / sedoheptulose-1,7-bisphosphatase: glpX (AABB31_11240).
Step 7: D-Fructose 6-phosphate + D-Glyceraldehyde 3-phosphate <=> D-Erythrose 4-phosphate + D-Xylulose 5-phosphate. Reaction R01067 (tkt), as in step 8 of module M00004.
Step 8: D-Erythrose 4-phosphate + Glycerone phosphate <=> Sedoheptulose 1,7-bisphosphate. Sedoheptulose 1,7-bisphosphate <=> Glycerone phosphate + D-Erythrose 4-phosphate (R01829, EC 4.1.2.13). Catalysed by fructose-bisphosphate aldolase, class I: AABB31_13485.
Step 9: From the product of step 7: D-Erythrose 4-phosphate + D-Fructose 6-phosphate <=> Sedoheptulose 7-phosphate + D-Glyceraldehyde 3-phosphate. Reaction R08575 (fsa), as in step 7 of module M00004.
Step 10: From the product of step 8: Sedoheptulose 1,7-bisphosphate <=> Sedoheptulose 7-phosphate. Sedoheptulose 1,7-bisphosphate + H2O <=> Sedoheptulose 7-phosphate + Orthophosphate (R01845, EC 3.1.3.11, 3.1.3.37). Catalysed by fructose-1,6-bisphosphatase II / sedoheptulose-1,7-bisphosphatase: glpX.
Step 11: Sedoheptulose 7-phosphate + D-Glyceraldehyde 3-phosphate <=> D-Ribose 5-phosphate + D-Xylulose 5-phosphate. Reaction R01641 (tkt), as in step 6 of module M00004.
Step 12: D-Ribose 5-phosphate <=> D-Ribulose 5-phosphate. Reaction R01056 (rpiA), as in step 5 of module M00004.
Step 13: From the product of step 11: D-Xylulose 5-phosphate <=> D-Ribulose 5-phosphate. Reaction R01529 (rpe), as in step 4 of module M00004.
Step 14: D-Ribulose 5-phosphate <=> D-Ribulose 1,5-bisphosphate. Reaction R01523.

Further reactions:
* Acetyl-CoA <=> Malonyl-CoA. ATP + Acetyl-CoA + HCO3- <=> ADP + Orthophosphate + Malonyl-CoA (R00742, EC 6.4.1.2). Catalysed by acetyl-CoA carboxylase, biotin carboxylase subunit: accC (AABB31_17865); acetyl-CoA carboxylase carboxyl transferase subunit beta: accD (AABB31_07105); acetyl-CoA carboxylase biotin carboxyl carrier protein: accB (AABB31_17860).
* 3-Hydroxypropionyl-CoA <=> Propenoyl-CoA. 3-Hydroxypropionyl-CoA <=> Propenoyl-CoA + H2O (R03045, EC 4.2.1.17). Catalysed by 3-hydroxyacyl-CoA dehydrogenase / enoyl-CoA hydratase / 3-hydroxybutyryl-CoA epimerase: AABB31_10730.
* Propenoyl-CoA <=> Propanoyl-CoA. Propanoyl-CoA + NADP+ <=> Propenoyl-CoA + NADPH + H+ (R00919, EC 1.3.1.-). Catalysed by acrylyl-CoA reductase (NADPH): acuI (AABB31_14875).
* (S)-Methylmalonyl-CoA <=> (R)-Methylmalonyl-CoA. (R)-Methylmalonyl-CoA <=> (S)-Methylmalonyl-CoA (R02765, EC 5.1.99.1). Catalysed by methylmalonyl-CoA/ethylmalonyl-CoA epimerase: mce (AABB31_10155).
* (R)-Methylmalonyl-CoA <=> Succinyl-CoA (R00833, EC 5.4.99.2). Catalysed by methylmalonyl-CoA mutase: scpA (AABB31_10385).
* Succinate <=> Fumarate. Quinone + Succinate <=> Hydroquinone + Fumarate (R02164, EC 1.3.5.1). Catalysed by succinate dehydrogenase flavoprotein subunit: sdhA (AABB31_20725); succinate dehydrogenase cytochrome b subunit: sdhC (AABB31_20735); succinate dehydrogenase membrane anchor subunit: sdhD (AABB31_20730).
* Fumarate <=> (S)-Malate. (S)-Malate <=> Fumarate + H2O (R01082, EC 4.2.1.2). Catalysed by fumarate hydratase, class II: fumC (AABB31_16850).
* Crotonoyl-CoA <=> (S)-3-Hydroxybutanoyl-CoA. (S)-3-Hydroxybutanoyl-CoA <=> Crotonoyl-CoA + H2O (R03026, EC 4.2.1.17). Catalysed by 3-hydroxyacyl-CoA dehydrogenase / enoyl-CoA hydratase / 3-hydroxybutyryl-CoA epimerase: AABB31_10730.
* (S)-3-Hydroxybutanoyl-CoA <=> Acetoacetyl-CoA. (S)-3-Hydroxybutanoyl-CoA + NAD+ <=> Acetoacetyl-CoA + NADH + H+ (R01975, EC 1.1.1.35). Catalysed by 3-hydroxyacyl-CoA dehydrogenase / enoyl-CoA hydratase / 3-hydroxybutyryl-CoA epimerase: AABB31_10730.
* Acetoacetyl-CoA <=> Acetyl-CoA. 2 Acetyl-CoA <=> CoA + Acetoacetyl-CoA (R00238, EC 2.3.1.9). Catalysed by acetyl-CoA C-acetyltransferase: AABB31_10740.
* Oxaloacetate <=> (S)-Malate. (S)-Malate + NAD+ <=> Oxaloacetate + NADH + H+ (R00342, EC 1.1.1.37). Catalysed by malate dehydrogenase: mdh (AABB31_20780).
* Succinate <=> Succinyl-CoA. ATP + Succinate + CoA <=> ADP + Orthophosphate + Succinyl-CoA (R00405, EC 6.2.1.5). Catalysed by succinyl-CoA synthetase alpha subunit: sucD (AABB31_20800); succinyl-CoA synthetase beta subunit: sucC (AABB31_20790).
* 2-Oxoglutarate <=> Isocitrate. Isocitrate + NADP+ <=> 2-Oxoglutarate + CO2 + NADPH + H+ (R00267, EC 1.1.1.42). Catalysed by isocitrate dehydrogenase: AABB31_16995.
* Isocitrate <=> cis-Aconitate. Isocitrate <=> cis-Aconitate + H2O (R01900, EC 4.2.1.3). Catalysed by aconitate hydratase A / 2-methylisocitrate dehydratase: acnA (AABB31_13125).
* cis-Aconitate <=> Citrate. Citrate <=> cis-Aconitate + H2O (R01325, EC 4.2.1.3). Catalysed by aconitate hydratase A / 2-methylisocitrate dehydratase: acnA.
* Crotonoyl-CoA <=> (2S)-Ethylmalonyl-CoA. (2S)-Ethylmalonyl-CoA + NADP+ <=> Crotonoyl-CoA + CO2 + NADPH + H+ (R09291, EC 1.3.1.85). Catalysed by crotonyl-CoA carboxylase/reductase: ccrA (AABB31_20680).
* (2S)-Ethylmalonyl-CoA <=> (2R)-Ethylmalonyl-CoA (R09979, EC 5.1.99.1). Catalysed by methylmalonyl-CoA/ethylmalonyl-CoA epimerase: mce.
* Isocitrate <=> Oxalosuccinate. Isocitrate + NADP+ <=> Oxalosuccinate + NADPH + H+ (R01899, EC 1.1.1.42). Catalysed by isocitrate dehydrogenase: AABB31_16995.
* Oxalosuccinate <=> 2-Oxoglutarate. Oxalosuccinate <=> 2-Oxoglutarate + CO2 (R00268, EC 1.1.1.42). Catalysed by isocitrate dehydrogenase: AABB31_16995.
* 2-Oxoglutarate <=> L-Glutamate. L-Glutamate + NADP+ + H2O <=> 2-Oxoglutarate + Ammonia + NADPH + H+ (R00248, EC 1.4.1.13). Catalysed by glutamate synthase (NADPH) large chain: gltB (AABB31_04695).
* Glycine <=> L-Serine. 5,10-Methylenetetrahydrofolate + Glycine + H2O <=> Tetrahydrofolate + L-Serine (R00945, EC 2.1.2.1). Catalysed by glycine hydroxymethyltransferase: glyA (AABB31_10645).
* 2-Phospho-D-glycerate <=> Phosphoenolpyruvate. 2-Phospho-D-glycerate <=> Phosphoenolpyruvate + H2O (R00658, EC 4.2.1.11). Catalysed by enolase 1/2/3: eno (AABB31_16260).
* 5-Carboxy-2-pentenoyl-CoA <=> (3S)-3-Hydroxyadipyl-CoA. 5-Carboxy-2-pentenoyl-CoA + H2O <=> (3S)-3-Hydroxyadipyl-CoA (R06942, EC 4.2.1.17). Catalysed by 3-hydroxyacyl-CoA dehydrogenase / enoyl-CoA hydratase / 3-hydroxybutyryl-CoA epimerase: AABB31_10730.
* (3S)-3-Hydroxyadipyl-CoA <=> 3-Oxoadipyl-CoA. (3S)-3-Hydroxyadipyl-CoA + NAD+ <=> 3-Oxoadipyl-CoA + NADH + H+ (R06941, EC 1.1.1.35). Catalysed by 3-hydroxyacyl-CoA dehydrogenase / enoyl-CoA hydratase / 3-hydroxybutyryl-CoA epimerase: AABB31_10730.
* Acetate <=> Acetyl phosphate. ATP + Acetate <=> ADP + Acetyl phosphate (R00315, EC 2.7.2.1). Catalysed by acetate kinase: AABB31_10015.
* Acetate <=> Acetyl-CoA. ATP + Acetate + CoA <=> AMP + Diphosphate + Acetyl-CoA (R00235, EC 6.2.1.1). Catalysed by acetyl-CoA synthetase: acs (AABB31_20270).
* 10-Formyltetrahydrofolate <=> 5,10-Methenyltetrahydrofolate. 5,10-Methenyltetrahydrofolate + H2O <=> 10-Formyltetrahydrofolate + H+ (R01655, EC 3.5.4.9). Catalysed by methylenetetrahydrofolate dehydrogenase (NADP+) / methenyltetrahydrofolate cyclohydrolase: folD (AABB31_21315).
* 5,10-Methenyltetrahydrofolate <=> 5,10-Methylenetetrahydrofolate. 5,10-Methylenetetrahydrofolate + NADP+ <=> 5,10-Methenyltetrahydrofolate + NADPH (R01220, EC 1.5.1.5). Catalysed by methylenetetrahydrofolate dehydrogenase (NADP+) / methenyltetrahydrofolate cyclohydrolase: folD.
* (2R)-3-Sulfolactate <=> 3-Sulfopyruvate. (2R)-3-Sulfolactate + NAD+ <=> 3-Sulfopyruvate + NADH + H+ (R07136, EC 1.1.1.37). Catalysed by malate dehydrogenase: mdh.
* 3-Sulfopyruvate <=> Sulfoacetaldehyde. 3-Sulfopyruvate <=> Sulfoacetaldehyde + CO2 (R05774, EC 4.1.1.79). Catalysed by sulfopyruvate decarboxylase subunit alpha: comD (AABB31_17590); sulfopyruvate decarboxylase subunit beta: comE (AABB31_17585).
* Trimethylamine <=> 2-(Methylthio)ethanesulfonate. Trimethylamine + Coenzyme M <=> 2-(Methylthio)ethanesulfonate + Dimethylamine (R09124, EC 2.1.1.250). Catalysed by trimethylamine---corrinoid protein Co-methyltransferase: AABB31_00315, AABB31_08770, AABB31_15805, AABB31_18705.
* D-Galacturonate <=> D-Tagaturonate (R01983, EC 5.3.1.12). Catalysed by glucuronate isomerase: uxaC (AABB31_21560).
* S,S-Dimethyl-beta-propiothetin <=> Dimethyl sulfide + Acrylic acid (R02574, EC 4.4.1.3). Catalysed by dimethylpropiothetin dethiomethylase: dddP (AABB31_13210).
* 2-Oxo-2,3-dihydrofuran-5-acetate <=> 3-Oxoadipate. 2-Oxo-2,3-dihydrofuran-5-acetate + H2O <=> 3-Oxoadipate (R02991, EC 3.1.1.24). Catalysed by 3-oxoadipate enol-lactonase: pcaD (AABB31_13045), pcaD (AABB31_19485).
* S,S-Dimethyl-beta-propiothetin <=> 3-(Methylthio)propanoate. S,S-Dimethyl-beta-propiothetin + Tetrahydrofolate <=> 3-(Methylthio)propanoate + 5-Methyltetrahydrofolate (R10333, EC 2.1.1.269). Catalysed by dimethylsulfoniopropionate demethylase: AABB31_14870.
* (Z)-But-2-ene-1,2,3-tricarboxylate <=> (2S,3R)-3-Hydroxybutane-1,2,3-tricarboxylate. (2S,3R)-3-Hydroxybutane-1,2,3-tricarboxylate <=> (Z)-But-2-ene-1,2,3-tricarboxylate + H2O (R04425, EC 4.2.1.99). Catalysed by aconitate hydratase A / 2-methylisocitrate dehydratase: acnA.
* Glycolate <=> Glyoxylate. Glycolate + Oxygen <=> Glyoxylate + Hydrogen peroxide (R00475, EC 1.1.3.15). Catalysed by glycolate dehydrogenase iron-sulfur subunit: glcF (AABB31_19960).
* Glycolate <=> Glyoxylate. Glycolate + Acceptor <=> Glyoxylate + Reduced acceptor (R00476, EC 1.1.99.14). Catalysed by glycolate dehydrogenase iron-sulfur subunit: glcF.
* Fumarate + Acetoacetate <=> 4-Fumarylacetoacetate. Acetoacetate + Fumarate <=> 4-Fumarylacetoacetate + H2O (R01364, EC 3.7.1.2). Catalysed by fumarylacetoacetase: fahA (AABB31_11100).
* Pyruvate <=> Phosphoenolpyruvate. ATP + Pyruvate <=> ADP + Phosphoenolpyruvate (R00200, EC 2.7.1.40). Catalysed by pyruvate kinase: pyk (AABB31_07480).
* Pyruvate <=> Acetyl-CoA. Pyruvate + CoA + NAD+ <=> Acetyl-CoA + CO2 + NADH + H+ (R00209, EC 1.2.1.104). Catalysed by pyruvate dehydrogenase E1 component subunit alpha: pdhA (AABB31_13475); dihydrolipoyl dehydrogenase: lpdA (AABB31_16620), lpdA (AABB31_20830).
* Oxaloacetate + Glycine <=> Glyoxylate + L-Aspartate. Glycine + Oxaloacetate <=> Glyoxylate + L-Aspartate (R00373, EC 2.6.1.35). Catalysed by glycine---oxaloacetate transaminase: bhcA (AABB31_06220).
* L-Glutamate <=> L-Glutamine. 2 L-Glutamate + NADP+ <=> L-Glutamine + 2-Oxoglutarate + NADPH + H+ (R00114, EC 1.4.1.13). Catalysed by glutamate synthase (NADPH) large chain: gltB.
* 2-Oxoglutarate <=> Succinyl-CoA. 2-Oxoglutarate + CoA + NAD+ <=> Succinyl-CoA + CO2 + NADH + H+ (R08549, EC 1.2.1.105). Catalysed by 2-oxoglutarate dehydrogenase E1 component: AABB31_20810; dihydrolipoyl dehydrogenase: lpdA; 2-oxoglutarate dehydrogenase E2 component (dihydrolipoamide succinyltransferase): odhB (AABB31_20815).
* L-Glutamate <=> L-Glutamyl-tRNA(Glu). tRNA(Glu) + L-Glutamate + ATP <=> L-Glutamyl-tRNA(Glu) + Diphosphate + AMP (R05578, EC 6.1.1.17). Catalysed by glutamyl-tRNA synthetase: gltX (AABB31_16410), gltX (AABB31_22190).
* 5-Aminolevulinate <=> Porphobilinogen. 2 5-Aminolevulinate <=> Porphobilinogen + 2 H2O (R00036, EC 4.2.1.24). Catalysed by porphobilinogen synthase: hemB (AABB31_14150).
* Porphobilinogen <=> Hydroxymethylbilane. 4 Porphobilinogen + H2O <=> Hydroxymethylbilane + 4 Ammonia (R00084, EC 2.5.1.61). Catalysed by hydroxymethylbilane synthase: hemC (AABB31_09890).
* Uroporphyrinogen III <=> Precorrin 2. 2 S-Adenosyl-L-methionine + Uroporphyrinogen III <=> 2 S-Adenosyl-L-homocysteine + Precorrin 2 (R03194, EC 2.1.1.107). Catalysed by uroporphyrin-III C-methyltransferase / precorrin-2 dehydrogenase / sirohydrochlorin ferrochelatase: cysG (AABB31_09200), cysG (AABB31_13630); uroporphyrin-III C-methyltransferase: cobA (AABB31_16135).
* Precorrin 2 <=> Sirohydrochlorin. Precorrin 2 + NAD+ <=> Sirohydrochlorin + NADH + H+ (R03947, EC 1.3.1.76). Catalysed by uroporphyrin-III C-methyltransferase / precorrin-2 dehydrogenase / sirohydrochlorin ferrochelatase: cysG.
* 3-Phospho-D-glycerate <=> 3-Phosphonooxypyruvate. 3-Phospho-D-glycerate + NAD+ <=> 3-Phosphonooxypyruvate + NADH + H+ (R01513, EC 1.1.1.95). Catalysed by D-3-phosphoglycerate dehydrogenase / 2-oxoglutarate reductase: serA (AABB31_09305).
* L-Serine <=> 5,10-Methylenetetrahydromethanopterin. L-Serine + 5,6,7,8-Tetrahydromethanopterin <=> 5,10-Methylenetetrahydromethanopterin + Glycine + H2O (R09099, EC 2.1.2.1). Catalysed by glycine hydroxymethyltransferase: glyA.
* 2-Phospho-D-glycerate <=> 3-Phospho-D-glycerate (R01518, EC 5.4.2.12). Catalysed by 2,3-bisphosphoglycerate-independent phosphoglycerate mutase: gpmI (AABB31_21865).
* alpha-D-Glucose 6-phosphate <=> beta-D-Fructose 6-phosphate (R02740, EC 5.3.1.9). Catalysed by glucose-6-phosphate isomerase: pgi.
* Homogentisate <=> 4-Maleylacetoacetate. Homogentisate + Oxygen <=> 4-Maleylacetoacetate (R02519, EC 1.13.11.5). Catalysed by homogentisate 1,2-dioxygenase: hmgA (AABB31_00450), hmgA (AABB31_11105).
* 4-Maleylacetoacetate <=> 4-Fumarylacetoacetate (R03181, EC 5.2.1.2). Catalysed by maleylacetoacetate isomerase: maiA (AABB31_00445), maiA (AABB31_11080).
* Hydroquinone <=> Chlorohydroquinone. Hydrochloric acid + Hydroquinone + Glutathione disulfide <=> Chlorohydroquinone + 2 Glutathione (R05267, EC 2.5.1.-). Catalysed by 2,5-dichlorohydroquinone reductive dechlorinase: AABB31_21750.
* 3,4-Dihydroxybenzoate <=> 3-Carboxy-cis,cis-muconate. 3,4-Dihydroxybenzoate + Oxygen <=> 3-Carboxy-cis,cis-muconate (R01631, EC 1.13.11.3). Catalysed by protocatechuate 3,4-dioxygenase, alpha subunit: pcaG (AABB31_08620), pcaG (AABB31_13030); protocatechuate 3,4-dioxygenase, beta subunit: pcaH (AABB31_08615), pcaH (AABB31_13035).
* Formate <=> CO2. Formate + NAD+ <=> H+ + CO2 + NADH (R00519, EC 1.17.1.9). Catalysed by formate dehydrogenase major subunit: fdhF (AABB31_05470).
* 4-Hydroxybenzoate <=> 3,4-Dihydroxybenzoate. 4-Hydroxybenzoate + Oxygen + NADPH + H+ <=> 3,4-Dihydroxybenzoate + NADP+ + H2O (R01298, EC 1.14.13.2). Catalysed by p-hydroxybenzoate 3-monooxygenase: pobA (AABB31_08605), pobA (AABB31_13050).
* S-Formylglutathione <=> Formate. S-Formylglutathione + H2O <=> Formate + Glutathione (R00527, EC 3.1.2.12). Catalysed by S-formylglutathione hydrolase: fghA (AABB31_07175).
* 3-Hydroxypimeloyl-CoA <=> 3-Oxopimeloyl-CoA. 3-Hydroxypimeloyl-CoA + NAD+ <=> 3-Oxopimeloyl-CoA + NADH + H+ (R05305, EC 1.1.1.35). Catalysed by 3-hydroxyacyl-CoA dehydrogenase / enoyl-CoA hydratase / 3-hydroxybutyryl-CoA epimerase: AABB31_10730.
* Xanthine <=> Urate. Xanthine + NAD+ + H2O <=> Urate + NADH + H+ (R02103, EC 1.17.1.4). Catalysed by xanthine dehydrogenase large subunit: xdhB (AABB31_21640).
* 5-Hydroxyisourate <=> 5-Hydroxy-2-oxo-4-ureido-2,5-dihydro-1H-imidazole-5-carboxylate. 5-Hydroxyisourate + H2O <=> 5-Hydroxy-2-oxo-4-ureido-2,5-dihydro-1H-imidazole-5-carboxylate (R06601, EC 3.5.2.17). Catalysed by 5-hydroxyisourate hydrolase: uraH (AABB31_09925).
* (S)-Allantoin <=> Allantoate. (S)-Allantoin + H2O <=> Allantoate (R02425, EC 3.5.2.5). Catalysed by allantoinase: puuE (AABB31_08300).
* Urea <=> HCO3- + Ammonia. Urea + 2 H2O <=> HCO3- + 2 Ammonia (R13420, EC 3.5.1.5). Catalysed by urease subunit alpha: ureC (AABB31_20310).
* Acrylamide <=> Acrylonitrile. Acrylamide <=> Acrylonitrile + H2O (R05379, EC 4.2.1.84). Catalysed by nitrile hydratase subunit alpha: nthA (AABB31_13140).
* 3'-Phosphoadenylyl sulfate <=> Adenylyl sulfate. 3'-Phosphoadenylyl sulfate + H2O <=> Adenylyl sulfate + Orthophosphate (R00508, EC 3.1.3.7). Catalysed by 3'(2'), 5'-bisphosphate nucleotidase: cysQ (AABB31_06135).
* O-Succinyl-L-homoserine + Hydrogen sulfide <=> L-Homocysteine + Succinate (R01288, EC 2.5.1.-). Catalysed by O-succinylhomoserine sulfhydrylase: metZ (AABB31_11570).
* Thiosulfate <=> Sulfite. Thiosulfate + Cyanide ion <=> Sulfite + Thiocyanate (R01931, EC 2.8.1.1). Catalysed by thiosulfate/3-mercaptopyruvate sulfurtransferase: sseA (AABB31_07980).
* D-Glucose 1-phosphate <=> UDP-glucose. UTP + D-Glucose 1-phosphate <=> Diphosphate + UDP-glucose (R00289, EC 2.7.7.9). Catalysed by UTP--glucose-1-phosphate uridylyltransferase: galU (AABB31_06145).
* O-Phospho-L-serine <=> L-Serine. O-Phospho-L-serine + H2O <=> L-Serine + Orthophosphate (R00582, EC 3.1.3.3). Catalysed by phosphoserine phosphatase: serB (AABB31_21185).
* D-Fructose 1-phosphate <=> Glycerone phosphate. D-Fructose 1-phosphate <=> Glycerone phosphate + D-Glyceraldehyde (R02568, EC 4.1.2.13). Catalysed by fructose-bisphosphate aldolase, class I: AABB31_13485.
* D-Glucose 1-phosphate <=> alpha-D-Glucose 6-phosphate (R00959, EC 5.4.2.2). Catalysed by phosphoglucomutase: AABB31_12315.
* myo-Inositol <=> 2,4,6/3,5-Pentahydroxycyclohexanone. myo-Inositol + NAD+ <=> 2,4,6/3,5-Pentahydroxycyclohexanone + NADH + H+ (R01183, EC 1.1.1.18). Catalysed by myo-inositol 2-dehydrogenase / D-chiro-inositol 1-dehydrogenase: iolG (AABB31_22520).
* 2-Deoxy-5-keto-D-gluconic acid <=> 2-Deoxy-5-keto-D-gluconic acid 6-phosphate. 2-Deoxy-5-keto-D-gluconic acid + ATP <=> 2-Deoxy-5-keto-D-gluconic acid 6-phosphate + ADP (R05661, EC 2.7.1.92). Catalysed by 5-dehydro-2-deoxygluconokinase: iolC (AABB31_08875).
* D-Glucuronate <=> D-Fructuronate (R01482, EC 5.3.1.12). Catalysed by glucuronate isomerase: uxaC.
* O-Phospho-L-homoserine <=> L-Threonine. O-Phospho-L-homoserine + H2O <=> L-Threonine + Orthophosphate (R01466, EC 4.2.3.1). Catalysed by threonine synthase: thrC (AABB31_09435).
* L-Homoserine <=> O-Succinyl-L-homoserine. Succinyl-CoA + L-Homoserine <=> CoA + O-Succinyl-L-homoserine (R01777, EC 2.3.1.46). Catalysed by homoserine O-succinyltransferase/O-acetyltransferase: metA (AABB31_15225).
* LL-2,6-Diaminoheptanedioate <=> meso-2,6-Diaminoheptanedioate (R02735, EC 5.1.1.7). Catalysed by diaminopimelate epimerase: dapF (AABB31_02995).
* 3-Hydroxy-3-(4-methylpent-3-en-1-yl)glutaryl-CoA <=> 7-Methyl-3-oxo-6-octenoyl-CoA. 3-Hydroxy-3-(4-methylpent-3-en-1-yl)glutaryl-CoA <=> 7-Methyl-3-oxo-6-octenoyl-CoA + Acetate (R08090, EC 4.1.3.4). Catalysed by hydroxymethylglutaryl-CoA lyase: AABB31_12510.
* (2E)-5-Methylhexa-2,4-dienoyl-CoA <=> 3-Hydroxy-5-methylhex-4-enoyl-CoA. (2E)-5-Methylhexa-2,4-dienoyl-CoA + H2O <=> 3-Hydroxy-5-methylhex-4-enoyl-CoA (R08093, EC 4.2.1.17). Catalysed by 3-hydroxyacyl-CoA dehydrogenase / enoyl-CoA hydratase / 3-hydroxybutyryl-CoA epimerase: AABB31_10730.
* 3-Hydroxy-5-methylhex-4-enoyl-CoA <=> 5-Methyl-3-oxo-4-hexenoyl-CoA. 3-Hydroxy-5-methylhex-4-enoyl-CoA + NAD+ <=> 5-Methyl-3-oxo-4-hexenoyl-CoA + NADH + H+ (R08094, EC 1.1.1.35). Catalysed by 3-hydroxyacyl-CoA dehydrogenase / enoyl-CoA hydratase / 3-hydroxybutyryl-CoA epimerase: AABB31_10730.
* 2,3,4,5-Tetrahydrodipicolinate <=> (2S,4S)-4-Hydroxy-2,3,4,5-tetrahydrodipicolinate. 2,3,4,5-Tetrahydrodipicolinate + NAD+ + H2O <=> (2S,4S)-4-Hydroxy-2,3,4,5-tetrahydrodipicolinate + NADH + H+ (R04198, EC 1.17.1.8). Catalysed by 4-hydroxy-tetrahydrodipicolinate reductase: dapB (AABB31_06710).
* 2,3,4,5-Tetrahydrodipicolinate <=> (2S,4S)-4-Hydroxy-2,3,4,5-tetrahydrodipicolinate. 2,3,4,5-Tetrahydrodipicolinate + NADP+ + H2O <=> (2S,4S)-4-Hydroxy-2,3,4,5-tetrahydrodipicolinate + NADPH + H+ (R04199, EC 1.17.1.8). Catalysed by 4-hydroxy-tetrahydrodipicolinate reductase: dapB.
* Protoanemonin <=> cis-Acetylacrylate. Protoanemonin + H2O <=> cis-Acetylacrylate (R05510, EC 3.1.1.45). Catalysed by carboxymethylenebutenolidase: yghX (AABB31_10535).
* 2,3,4,5-Tetrahydrodipicolinate <=> N-Succinyl-2-L-amino-6-oxoheptanedioate. Succinyl-CoA + 2,3,4,5-Tetrahydrodipicolinate + H2O <=> CoA + N-Succinyl-2-L-amino-6-oxoheptanedioate (R04365, EC 2.3.1.117). Catalysed by 2,3,4,5-tetrahydropyridine-2,6-dicarboxylate N-succinyltransferase: dapD (AABB31_21075).
* N-Succinyl-LL-2,6-diaminoheptanedioate <=> N-Succinyl-2-L-amino-6-oxoheptanedioate. N-Succinyl-LL-2,6-diaminoheptanedioate + 2-Oxoglutarate <=> N-Succinyl-2-L-amino-6-oxoheptanedioate + L-Glutamate (R04475, EC 2.6.1.17). Catalysed by acetylornithine/N-succinyldiaminopimelate aminotransferase: AABB31_18870.
* cis-4-Carboxymethylenebut-2-en-4-olide <=> 2-Maleylacetate. cis-4-Carboxymethylenebut-2-en-4-olide + H2O <=> 2-Maleylacetate (R03893, EC 3.1.1.45). Catalysed by carboxymethylenebutenolidase: yghX.
* Chloroacetic acid <=> Glycolate. Chloroacetic acid + H2O <=> Glycolate + Hydrochloric acid (R05287, EC 3.8.1.3). Catalysed by haloacetate dehalogenase: AABB31_05980.
* 2,5-Dichlorohydroquinone <=> Chlorohydroquinone. 2,5-Dichlorohydroquinone + 2 Glutathione <=> Chlorohydroquinone + Glutathione disulfide + Hydrochloric acid (R05269, EC 2.5.1.-). Catalysed by 2,5-dichlorohydroquinone reductive dechlorinase: AABB31_21750.
* cis-2-Chloro-4-carboxymethylenebut-2-en-1,4-olide <=> 2-Chloromaleylacetate. cis-2-Chloro-4-carboxymethylenebut-2-en-1,4-olide + H2O <=> 2-Chloromaleylacetate (R05511, EC 3.1.1.45). Catalysed by carboxymethylenebutenolidase: yghX.
* trans-4-Carboxymethylenebut-2-en-4-olide <=> 2-Maleylacetate. trans-4-Carboxymethylenebut-2-en-4-olide + H2O <=> 2-Maleylacetate (R06838, EC 3.1.1.45). Catalysed by carboxymethylenebutenolidase: yghX.
* D-Mannonate <=> 2-Dehydro-3-deoxy-D-gluconate. D-Mannonate <=> 2-Dehydro-3-deoxy-D-gluconate + H2O (R05606, EC 4.2.1.8). Catalysed by mannonate dehydratase: manD (AABB31_15515).
* 2,5-Dichloro-carboxymethylenebut-2-en-4-olide <=> 2,5-Dichloro-4-oxohex-2-enedioate. 2,5-Dichloro-carboxymethylenebut-2-en-4-olide + H2O <=> 2,5-Dichloro-4-oxohex-2-enedioate (R06835, EC 3.1.1.45). Catalysed by carboxymethylenebutenolidase: yghX.
* Phenylacetonitrile <=> 2-Phenylacetamide. Phenylacetonitrile + H2O <=> 2-Phenylacetamide (R07854, EC 4.2.1.84). Catalysed by nitrile hydratase subunit alpha: nthA.
* Phenylacetonitrile <=> Phenylacetic acid. Phenylacetonitrile + 2 H2O <=> Phenylacetic acid + Ammonia (R07855, EC 3.5.5.1). Catalysed by nitrilase: AABB31_23045.
* Bromoxynil <=> 3,5-Dibromo-4-hydroxybenzamide. Bromoxynil + H2O <=> 3,5-Dibromo-4-hydroxybenzamide (R07780, EC 4.2.1.84). Catalysed by nitrile hydratase subunit alpha: nthA.
* 3-Hydroxy-5-oxohexanoate <=> 3-Hydroxy-5-oxohexanoyl-CoA. 3-Hydroxy-5-oxohexanoate + Acetyl-CoA <=> 3-Hydroxy-5-oxohexanoyl-CoA + Acetate (R07832, EC 2.8.3.8). Catalysed by acetate CoA/acetoacetate CoA-transferase alpha subunit: AABB31_00510.
* Benzonitrile <=> Benzoate. Benzonitrile + 2 H2O <=> Benzoate + Ammonia (R05591, EC 3.5.5.1). Catalysed by nitrilase: AABB31_23045.
* Benzonitrile <=> Benzamide. Benzonitrile + H2O <=> Benzamide (R05596, EC 4.2.1.84). Catalysed by nitrile hydratase subunit alpha: nthA.
* 5-Fluoromuconolactone <=> 2-Maleylacetate. 5-Fluoromuconolactone + H2O <=> 2-Maleylacetate + Hydrofluoric acid (R08120, EC 3.1.1.45). Catalysed by carboxymethylenebutenolidase: yghX.
* 4-Fluoromuconolactone <=> 2-Maleylacetate. 4-Fluoromuconolactone + H2O <=> 2-Maleylacetate + Hydrofluoric acid (R08121, EC 3.1.1.45). Catalysed by carboxymethylenebutenolidase: yghX.
* 2,3,5-Trichlorodienelactone <=> 2,3,5-Trichloromaleylacetate. 2,3,5-Trichlorodienelactone + H2O <=> 2,3,5-Trichloromaleylacetate (R09136, EC 3.1.1.45). Catalysed by carboxymethylenebutenolidase: yghX.
* 3-Chloro-2-methyldienelactone <=> 3-Chloro-2-methylmaleylacetate. 3-Chloro-2-methyldienelactone + H2O <=> 3-Chloro-2-methylmaleylacetate (R09220, EC 3.1.1.45). Catalysed by carboxymethylenebutenolidase: yghX.
* 2-Chloro-5-methyl-cis-dienelactone <=> 2-Chloro-5-methylmaleylacetate. 2-Chloro-5-methyl-cis-dienelactone + H2O <=> 2-Chloro-5-methylmaleylacetate (R09222, EC 3.1.1.45). Catalysed by carboxymethylenebutenolidase: yghX.
* 1D-chiro-Inositol <=> 1-Keto-D-chiro-inositol. 1D-chiro-Inositol + NAD+ <=> 1-Keto-D-chiro-inositol + NADH + H+ (R09951, EC 1.1.1.369). Catalysed by myo-inositol 2-dehydrogenase / D-chiro-inositol 1-dehydrogenase: iolG.
* D-erythro-3-Hydroxyaspartate <=> Iminoaspartate. D-erythro-3-Hydroxyaspartate <=> Iminoaspartate + H2O (R13464, EC 4.2.1.184). Catalysed by (3S)-3-hydroxy-D-aspartate dehydratase: bhcB (AABB31_06225).

Other genes on the map:
* AABB31_08625: 3-keto-5-aminohexanoate cleavage protein [K27848; EC 2.3.1.318]
* AABB31_13025: 3-keto-5-aminohexanoate cleavage protein [K27848; EC 2.3.1.318]

Modules complete in this genome:
* Pentose phosphate pathway (Pentose phosphate cycle) (M00004)
* Pentose phosphate pathway, oxidative phase, glucose-6P => ribulose-5P (M00006)
* Pentose phosphate pathway, non-oxidative phase, fructose-6P => ribose-5P (M00007)
* Entner-Doudoroff pathway, glucose-6P => glyceraldehyde-3P + pyruvate (M00008)
* Ethylmalonyl pathway (M00373)
* Assimilatory nitrate reduction, nitrate => ammonia (M00531)
* Phosphate acetyltransferase-acetate kinase pathway, acetyl-CoA => acetate (M00579)
